Thiamine metabolism in Mus musculus
Subsystem of Mus musculus (SchroederLabWSU/ecMMU1868-TPS), a genome-scale metabolic model of Mus musculus. It holds 6 reactions and 2 genes.

- Water [mitochondrion] + 0.910841 prot_standard [cytoplasm] + Thiamine Diphosphate [mitochondrion] -> Proton [mitochondrion] + Orthophosphate [mitochondrion] + Thiamin Monophosphate [mitochondrion]. Thiamin pyrophosphatase, mitochondrial (EC 3.6.1.-, 3.6.1.15), no gene assigned.
- Water + 0.910841 prot_standard + Thiamine Diphosphate -> Proton + Orthophosphate + Thiamin Monophosphate in the cytoplasm. Thiamin pyrophosphatase (EC 3.6.1.-, 3.6.1.15), no gene assigned.
- Water + 0.910841 prot_standard + Thiamin Monophosphate -> Orthophosphate + Thiamin in the cytoplasm. Thiamin phosphatase (EC 3.1.3.2), no gene assigned.
- Adenosine Triphosphate + 905.89 prot_Q9R0M5 + Thiamin -> Adenosine Monophosphate + Proton + Thiamine Diphosphate in the cytoplasm. Thiamine diphosphokinase (EC 2.7.6.2), encoded by Tpk1.
- Adenosine Triphosphate + 0.910841 prot_standard + Thiamine Diphosphate -> Adenosine Diphosphate + Thiamine-Triphosphate in the cytoplasm. Thiamine diphosphate kinase (EC 2.7.4.15, 2.7.6.2), no gene assigned.
- Water + 0.293043 prot_Q8JZL3 + Thiamine-Triphosphate -> Proton + Orthophosphate + Thiamine Diphosphate in the cytoplasm. Thiamine-triphosphatase (EC 3.6.1.28), encoded by Thtpa.

Genes: Thtpa, Tpk1